One subsystem of model_modified (SysBioChalmers/EnzymeConstrained_humanModels), a genome-scale metabolic model of Homo sapiens: 29 reactions and 1 gene.

1. HMR_2227, EC 2.3.1.85
   [ACP] + propanoyl-CoA => CoA + propanoyl-[ACP]  (cytosol)
   Genes: FASN

2. HMR_2228, EC 2.3.1.85
   malonyl-[ACP] + propanoyl-[ACP] => [ACP] + 3-oxopentanoyl-[ACP] + CO2  (cytosol)
   Genes: FASN

3. HMR_2229, EC 2.3.1.85
   3-oxopentanoyl-[ACP] + H+ + NADPH => 3-hydroxypentanoyl-[ACP] + NADP+  (cytosol)
   Genes: FASN

4. HMR_2230, EC 2.3.1.85
   3-hydroxypentanoyl-[ACP] => (2E)-pentenoyl-[ACP] + H2O  (cytosol)
   Genes: FASN

5. HMR_2231, EC 2.3.1.85
   (2E)-pentenoyl-[ACP] + H+ + NADPH => NADP+ + pentanoyl-[ACP]  (cytosol)
   Genes: FASN

6. HMR_2232, EC 2.3.1.85
   malonyl-[ACP] + pentanoyl-[ACP] => [ACP] + 3-oxoheptanoyl-[ACP] + CO2  (cytosol)
   Genes: FASN

7. HMR_2233, EC 2.3.1.85
   3-oxoheptanoyl-[ACP] + H+ + NADPH => 3-hydroxyheptanoyl-[ACP] + NADP+  (cytosol)
   Genes: FASN

8. HMR_2234, EC 2.3.1.85
   3-hydroxyheptanoyl-[ACP] => (2E)-heptenoyl-[ACP] + H2O  (cytosol)
   Genes: FASN

9. HMR_2235, EC 2.3.1.85
   (2E)-heptenoyl-[ACP] + H+ + NADPH => heptanoyl-[ACP] + NADP+  (cytosol)
   Genes: FASN

10. HMR_2236, EC 2.3.1.85
   heptanoyl-[ACP] + malonyl-[ACP] => [ACP] + 3-oxononanoyl-[ACP] + CO2  (cytosol)
   Genes: FASN

11. HMR_2237, EC 2.3.1.85
   3-oxononanoyl-[ACP] + H+ + NADPH => 3-hydroxynonanoyl-[ACP] + NADP+  (cytosol)
   Genes: FASN

12. HMR_2238, EC 2.3.1.85
   3-hydroxynonanoyl-[ACP] => (2E)-nonenoyl-[ACP] + H2O  (cytosol)
   Genes: FASN

13. HMR_2239, EC 2.3.1.85
   (2E)-nonenoyl-[ACP] + H+ + NADPH => NADP+ + nonanoyl-[ACP]  (cytosol)
   Genes: FASN

14. HMR_2240, EC 2.3.1.85
   malonyl-[ACP] + nonanoyl-[ACP] => [ACP] + 3-oxoundecanoyl-[ACP] + CO2  (cytosol)
   Genes: FASN

15. HMR_2241, EC 2.3.1.85
   3-oxoundecanoyl-[ACP] + H+ + NADPH => 3-hydroxyundecanoyl-[ACP] + NADP+  (cytosol)
   Genes: FASN

16. HMR_2242, EC 2.3.1.85
   3-hydroxyundecanoyl-[ACP] => (2E)-undecenoyl-[ACP] + H2O  (cytosol)
   Genes: FASN

17. HMR_2243, EC 2.3.1.85
   (2E)-undecenoyl-[ACP] + H+ + NADPH => NADP+ + undecanoyl-[ACP]  (cytosol)
   Genes: FASN

18. HMR_2244, EC 2.3.1.85
   malonyl-[ACP] + undecanoyl-[ACP] => [ACP] + 3-oxotridecanoyl-[ACP] + CO2  (cytosol)
   Genes: FASN

19. HMR_2245, EC 2.3.1.85
   3-oxotridecanoyl-[ACP] + H+ + NADPH => 3-hydroxytridecanoyl-[ACP] + NADP+  (cytosol)
   Genes: FASN

20. HMR_2246, EC 2.3.1.85
   3-hydroxytridecanoyl-[ACP] => (2E)-tridecenoyl-[ACP] + H2O  (cytosol)
   Genes: FASN

21. HMR_2247, EC 2.3.1.85
   (2E)-tridecenoyl-[ACP] + H+ + NADPH => NADP+ + tridecanoyl-[ACP]  (cytosol)
   Genes: FASN

22. HMR_2249, EC 2.3.1.85
   malonyl-[ACP] + tridecanoyl-[ACP] => [ACP] + 3-oxopentadecanoyl-[ACP] + CO2  (cytosol)
   Genes: FASN

23. HMR_2250, EC 2.3.1.85
   3-oxopentadecanoyl-[ACP] + H+ + NADPH => 3-hydroxypentadecanoyl-[ACP] + NADP+  (cytosol)
   Genes: FASN

24. HMR_2251, EC 2.3.1.85
   3-hydroxypentadecanoyl-[ACP] => (2E)-pentadecenoyl-[ACP] + H2O  (cytosol)
   Genes: FASN

25. HMR_2252, EC 2.3.1.85
   (2E)-pentadecenoyl-[ACP] + H+ + NADPH => NADP+ + pentadecanoyl-[ACP]  (cytosol)
   Genes: FASN

26. HMR_2254, EC 2.3.1.85
   malonyl-[ACP] + pentadecanoyl-[ACP] => [ACP] + 3-oxoheptadecanoyl-[ACP] + CO2  (cytosol)
   Genes: FASN

27. HMR_2255, EC 2.3.1.85
   3-oxoheptadecanoyl-[ACP] + H+ + NADPH => 3-hydroxyheptadecanoyl-[ACP] + NADP+  (cytosol)
   Genes: FASN

28. HMR_2256, EC 2.3.1.85
   3-hydroxyheptadecanoyl-[ACP] => (2E)-heptadecenoyl-[ACP] + H2O  (cytosol)
   Genes: FASN

29. HMR_2257, EC 2.3.1.85
   (2E)-heptadecenoyl-[ACP] + H+ + NADPH => heptadecanoyl-[ACP] + NADP+  (cytosol)
   Genes: FASN

Subsystem: Fatty acid biosynthesis (odd-chain)